phosphopantothenate biosynthesis II in an organism or community that the file does not name
Subsystem of AOryzifermentans (Anna-cell/mimeco), a genome-scale metabolic model of an organism or community that the file does not name. It holds 3 reactions and 1 gene.

- ATP + Pantetheine → H+ + ADP + Phosphopantetheine in the cytosol. ATP:pantothenate 4'-phosphotransferase (EC 2.7.1.33), encoded by WP_003625287.1. KEGG R02971; MetaNetX MNXR95885.
- ATP + N-Pantothenoylcysteine → H+ + ADP + (R)-4'-Phosphopantothenoyl-L-cysteine in the cytosol. ATP:pantothenate 4'-phosphotransferase (EC 2.7.1.33), encoded by WP_003625287.1. KEGG R04391; MetaNetX MNXR95866.
- ATP + PAN → H+ + ADP + 4-phosphopantothenate in the cytosol. ATP:pantothenate 4'-phosphotransferase (EC 2.7.1.33), encoded by WP_003625287.1. KEGG R03018; MetaNetX MNXR103050.